# Terpenoid backbone biosynthesis - Shewanella sp. MR-4
KEGG pathway she00900
Organism: Shewanella sp. MR-4 (Prokaryotes > Bacteria > other Gammaproteobacteria > Shewanella)
Genes are placed on KEGG's reference pathway by orthology. The organism may not use every step.
Class: Metabolism > Metabolism of terpenoids and polyketides

Terpenoids, also known as isoprenoids, are a large class of natural products consisting of isoprene (C5) units. There are two biosynthetic pathways, the mevalonate pathway and the non-mevalonate pathway or the MEP/DOXP pathway, for the terpenoid building blocks: isopentenyl diphosphate (IPP) and dimethylallyl diphosphate (DMAPP). The action of prenyltransferases then generates higher-order building blocks: geranyl diphosphate (GPP), farsenyl diphosphate (FPP), and geranylgeranyl diphosphate (GGPP), which are the precursors of monoterpenoids (C10), sesquiterpenoids (C15), and diterpenoids (C20), respectively. Condensation of these building blocks gives rise to the precursors of sterols (C30) and carotenoids (C40). The MEP/DOXP pathway is absent in higher animals and fungi, but in green plants the MEP/DOXP and mevalonate pathways co-exist in separate cellular compartments. The MEP/DOXP pathway, operating in the plastids, is responsible for the formation of essential oil monoterpenes and linalyl acetate, some sesquiterpenes, diterpenes, and carotenoids and phytol. The mevalonate pathway, operating in the cytosol, gives rise to triterpenes, sterols, and most sesquiterpenes.

## C5 isoprenoid biosynthesis, non-mevalonate pathway (module M00096, partly present)
1. D-Glyceraldehyde 3-phosphate + Pyruvate <=> 1-Deoxy-D-xylulose 5-phosphate. Pyruvate + D-Glyceraldehyde 3-phosphate <=> 1-Deoxy-D-xylulose 5-phosphate + CO2 (R05636, EC 2.2.1.7). Catalysed by 1-deoxy-D-xylulose-5-phosphate synthase: Shewmr4_2731.
2. 1-Deoxy-D-xylulose 5-phosphate => 2-C-Methyl-D-erythritol 4-phosphate. 2-C-Methyl-D-erythritol 4-phosphate + NADP+ <=> 1-Deoxy-D-xylulose 5-phosphate + NADPH + H+ (R05688, EC 1.1.1.267). Catalysed by 1-deoxy-D-xylulose-5-phosphate reductoisomerase: Shewmr4_2635.
3. 2-C-Methyl-D-erythritol 4-phosphate => 4-(Cytidine 5'-diphospho)-2-C-methyl-D-erythritol. 2-C-Methyl-D-erythritol 4-phosphate + CTP <=> 4-(Cytidine 5'-diphospho)-2-C-methyl-D-erythritol + Diphosphate (R05633, EC 2.7.7.60). Catalysed by 2-C-methyl-D-erythritol 4-phosphate cytidylyltransferase: Shewmr4_1117.
4. 4-(Cytidine 5'-diphospho)-2-C-methyl-D-erythritol => 2-Phospho-4-(cytidine 5'-diphospho)-2-C-methyl-D-erythritol. 4-(Cytidine 5'-diphospho)-2-C-methyl-D-erythritol + ATP <=> 2-Phospho-4-(cytidine 5'-diphospho)-2-C-methyl-D-erythritol + ADP (R05634, EC 2.7.1.148). Catalysed by 4-diphosphocytidyl-2-C-methyl-D-erythritol kinase: Shewmr4_3172.
5. 2-Phospho-4-(cytidine 5'-diphospho)-2-C-methyl-D-erythritol => 2-C-Methyl-D-erythritol 2,4-cyclodiphosphate. 2-Phospho-4-(cytidine 5'-diphospho)-2-C-methyl-D-erythritol <=> 2-C-Methyl-D-erythritol 2,4-cyclodiphosphate + CMP (R05637, EC 4.6.1.12). Catalysed by 2-C-methyl-D-erythritol 2,4-cyclodiphosphate synthase: Shewmr4_1118.
6. 2-C-Methyl-D-erythritol 2,4-cyclodiphosphate => 1-Hydroxy-2-methyl-2-butenyl 4-diphosphate. 2-C-Methyl-D-erythritol 2,4-cyclodiphosphate + 2 Reduced ferredoxin <=> 1-Hydroxy-2-methyl-2-butenyl 4-diphosphate + H2O + 2 Oxidized ferredoxin (R08689, EC 1.17.7.1). Catalysed by (E)-4-hydroxy-3-methylbut-2-enyl-diphosphate synthase: Shewmr4_1228. Alternatively: 1-Hydroxy-2-methyl-2-butenyl 4-diphosphate + H2O + Oxidized flavodoxin <=> 2-C-Methyl-D-erythritol 2,4-cyclodiphosphate + Reduced flavodoxin (R10859, EC 1.17.7.3). Catalysed by (E)-4-hydroxy-3-methylbut-2-enyl-diphosphate synthase: Shewmr4_1228.
7. 1-Hydroxy-2-methyl-2-butenyl 4-diphosphate => Isopentenyl diphosphate. 1-Hydroxy-2-methyl-2-butenyl 4-diphosphate + 2 Reduced ferredoxin + 2 H+ <=> Isopentenyl diphosphate + 2 Oxidized ferredoxin + H2O (R05884, EC 1.17.7.4). Catalysed by 4-hydroxy-3-methylbut-2-en-1-yl diphosphate reductase: Shewmr4_2954.
8. Isopentenyl diphosphate <=> Dimethylallyl diphosphate. Reaction R01123. No gene is listed for this step.

## C10-C20 isoprenoid biosynthesis, bacteria (module M00364, partly present)
1. Dimethylallyl diphosphate + Isopentenyl diphosphate => Geranyl diphosphate. Dimethylallyl diphosphate + Isopentenyl diphosphate <=> Diphosphate + Geranyl diphosphate (R01658, EC 2.5.1.1). Catalysed by farnesyl diphosphate synthase: Shewmr4_2730.
2. Geranyl diphosphate + Isopentenyl diphosphate => trans,trans-Farnesyl diphosphate. Geranyl diphosphate + Isopentenyl diphosphate <=> Diphosphate + trans,trans-Farnesyl diphosphate (R02003, EC 2.5.1.10). Catalysed by farnesyl diphosphate synthase: Shewmr4_2730.
3. trans,trans-Farnesyl diphosphate + Isopentenyl diphosphate => Geranylgeranyl diphosphate. Reaction R02061. No gene is listed for this step.

## Further reactions
* Acetyl-CoA <=> Acetoacetyl-CoA. 2 Acetyl-CoA <=> CoA + Acetoacetyl-CoA (R00238, EC 2.3.1.9). Catalysed by acetyl-CoA C-acetyltransferase: Shewmr4_2597.
* trans-Anhydromevalonate 5-phosphate => Isopentenyl phosphate. trans-Anhydromevalonate 5-phosphate <=> Isopentenyl phosphate + CO2 (R12895, EC 4.1.1.126). Catalysed by flavin prenyltransferase: Shewmr4_3146.
* 1-Hydroxy-2-methyl-2-butenyl 4-diphosphate => Dimethylallyl diphosphate. Dimethylallyl diphosphate + 2 Oxidized ferredoxin + H2O <=> 1-Hydroxy-2-methyl-2-butenyl 4-diphosphate + 2 Reduced ferredoxin + 2 H+ (R08210, EC 1.17.7.4). Catalysed by 4-hydroxy-3-methylbut-2-en-1-yl diphosphate reductase: Shewmr4_2954.
* trans,trans-Farnesyl diphosphate => di-trans,poly-cis-Undecaprenyl diphosphate. trans,trans-Farnesyl diphosphate + 8 Isopentenyl diphosphate <=> di-trans,poly-cis-Undecaprenyl diphosphate + 8 Diphosphate (R06447, EC 2.5.1.31). Catalysed by undecaprenyl diphosphate synthase: Shewmr4_2637.
* trans,trans-Farnesyl diphosphate => all-trans-Octaprenyl diphosphate. trans,trans-Farnesyl diphosphate + 5 Isopentenyl diphosphate <=> all-trans-Octaprenyl diphosphate + 5 Diphosphate (R09248, EC 2.5.1.90). Catalysed by octaprenyl-diphosphate synthase: Shewmr4_0894.

## Compounds on the reference map, across all species
Pyruvate; Acetyl-CoA; D-Glyceraldehyde 3-phosphate; Isopentenyl diphosphate; Dimethylallyl diphosphate; Acetoacetyl-CoA; Geranyl diphosphate; Geranylgeranyl diphosphate; (S)-3-Hydroxy-3-methylglutaryl-CoA; (R)-Mevalonate; trans,trans-Farnesyl diphosphate; (R)-5-Phosphomevalonate; (2E,6E)-Farnesol; (R)-5-Diphosphomevalonate; all-trans-Hexaprenyl diphosphate; cis-1,4-Polyisoprene; 2-trans,6-trans-Farnesal; all-trans-Nonaprenyl diphosphate; all-trans-Octaprenyl diphosphate; all-trans-Heptaprenyl diphosphate; Protein C-terminal S-farnesyl-L-cysteine; di-trans,poly-cis-Undecaprenyl diphosphate; Protein C-terminal S-farnesyl-L-cysteine methyl ester; Phytyl diphosphate; ditrans,polycis-Polyprenyl diphosphate; Polyprenol; 2-C-Methyl-D-erythritol 4-phosphate; 4-(Cytidine 5'-diphospho)-2-C-methyl-D-erythritol; 2-Phospho-4-(cytidine 5'-diphospho)-2-C-methyl-D-erythritol; 1-Deoxy-D-xylulose 5-phosphate; 2-C-Methyl-D-erythritol 2,4-cyclodiphosphate; 1-Hydroxy-2-methyl-2-butenyl 4-diphosphate; Isoprene; 2-cis,6-trans-Farnesyl diphosphate; all-trans-Decaprenyl diphosphate; trans,octacis-Decaprenyl diphosphate; Farnesylcysteine; 2-cis,6-cis-Farnesyl diphosphate; tritrans,heptacis-Undecaprenyl diphosphate; trans,polycis-Polyprenyl diphosphate; S-Farnesyl protein; trans,trans-Farnesyl phosphate; Isopentenyl phosphate; (R)-Mevalonate 3-phosphate; (R)-Mevalonate 3,5-bisphosphate; trans-Anhydromevalonate 5-phosphate

## Related pathways
* Glycolysis / Gluconeogenesis; Ubiquinone and other terpenoid-quinone biosynthesis; Cysteine and methionine metabolism
